One subsystem of Path2Models BMID000000141219, a genome-scale metabolic model of Staphylococcus aureus (strain Mu3 / ATCC 700698): 10 reactions and 7 genes.
The model assigns no subsystems; reactions are grouped by the KEGG pathway of their KEGG reaction, so a group may be only a fragment of its pathway. Arrows are two-way because the pipeline did not curate directions.

1. Nicotinate D-ribonucleoside:orthophosphate ribosyltransferase, EC 2.4.2.1
   H(+) + nicotinate + alpha-D-ribose 1-phosphate(2-) <=> beta-D-ribosylnicotinate + phosphate  (intracellular)
   Genes: SAHV_0135 or SAHV_2122
   KEGG R02295

2. Nicotinate D-ribonucleotide:diphosphate phosphoribosyltransferase, EC 2.4.2.11
   H(+) + nicotinate + 5-phosphoribosyl diphosphate <=> diphosphate(3-) + nicotinate beta-D-ribonucleotide  (intracellular)
   Genes: SAHV_1898
   KEGG R01724

3. ATP:nicotinamide-nucleotide adenylyltransferase, EC 2.7.7.1, 2.7.7.18
   H(+) + nicotinate beta-D-ribonucleotide + ATP <=> diphosphate(3-) + deamido-NAD(2-)  (intracellular)
   Genes: SAHV_1581
   KEGG R03005

4. deamido-NAD+:ammonia ligase (AMP-forming), EC 6.3.1.5, 6.3.5.1
   H(+) + diphosphate(3-) + AMP + NAD(+) <=> NH4(+) + ATP + deamido-NAD(2-)  (intracellular)
   Genes: SAHV_1897
   KEGG R00189

5. Deamido-NAD+:L-glutamine amido-ligase (AMP-forming), EC 6.3.1.5, 6.3.5.1
   H2O + ATP + deamido-NAD(2-) + L-glutamine zwitterion <=> H(+) + diphosphate(3-) + AMP + NAD(+) + L-glutamate  (intracellular)
   Genes: SAHV_1897
   KEGG R00257

6. ATP:nicotinamide-nucleotide adenylyltransferase, EC 2.7.7.1, 2.7.7.18
   H(+) + ATP + beta-nicotinamide D-ribonucleotide <=> diphosphate(3-) + NAD(+)  (intracellular)
   Genes: SAHV_1581
   KEGG R00137

7. ATP:NAD+ 2'-phosphotransferase, EC 2.7.1.23
   H(+) + NADP(+) + ADP <=> ATP + NAD(+)  (intracellular)
   Genes: SAHV_1001
   KEGG R00104

8. NADPH:NAD+ oxidoreductase, EC 1.6.1.1, 1.6.1.2
   NADPH + NAD(+) <=> NADH(2-) + NADP(+)  (intracellular)
   Genes: SAHV_1001
   KEGG R00112

9. N-ribosylnicotinamide ribohydrolase, EC 3.2.2.1, 3.2.2.3
   H(+) + nicotinamide + beta-D-ribose <=> beta-nicotinamide D-riboside + H2O  (intracellular)
   Genes: SAHV_2267
   KEGG R01273

10. N-Ribosylnicotinamide:orthophosphate ribosyltransferase, EC 2.4.2.1
   H(+) + nicotinamide + alpha-D-ribose 1-phosphate(2-) <=> beta-nicotinamide D-riboside + phosphate  (intracellular)
   Genes: SAHV_0135 or SAHV_2122
   KEGG R02294

Subsystem: Nicotinate and nicotinamide metabolism